Cell wall biosynthesis in Helicobacter pylori GAM252T
Subsystem of AGORA2 Helicobacter pylori GAM252T, a genome-scale metabolic model of Helicobacter pylori GAM252T, version 2.01. It holds 36 reactions and 26 genes.
Reactions are grouped by the subsystem they have in other AGORA2 strains.

reaction | equation | compartment | EC | gene rule | PMID
R07384 | CMP + 2 H+ + Plasmenylethanolamine <-> 1-Alkenyl-2-acylglycerol + CDP-ethanolamine(1-) | cytoplasm | - | WP_001948562.1 or HMPREF1414_RS09020 | -
Ethanolamine ammonia-lyase | Ethanolamine -> Acetaldehyde + Ammonium | cytoplasm | 4.3.1.7 | WP_000893845.1 or HMPREF1414_RS02525 | -
glucosamine-1-phosphate N-acetyltransferase | Acetyl-CoA + D-Glucosamine 1-phosphate -> N-Acetyl-D-glucosamine 1-phosphate + CoA + H+ | cytoplasm | 2.3.1.157 | 1159042.3.994_5_4.peg | -
glutamine synthetase (uaaAgld) | ATP + Ammonium + Undecaprenyl-diphospho-N-acetylmuramoyl-(N-acetylglucosamine)-L-alanyl-D-glutamyl-L-lysyl-D-alanyl-D-alanine -> ADP + H+ + phosphate + Undecaprenyl-diphospho-N-acetylmuramoyl-(N-acetylglucosamine)-L-alanyl-D-glutaminyl-L-lysyl-D-alanyl-D-alanine | cytoplasm | 6.3.1.2 | HMPREF1414_RS09100 | -
Hexadecanoyl(palmitoyl)-glycerol-3-phosphate O-acyltransferase | Glycerol 3-phosphate + fa6coa,Iso-C16:0 CoA Isohexadecanoyl-CoA <-> 1-hexadecanoyl-sn-glycerol 3-phosphate + CoA | cytoplasm | - | WP_001877123.1 or (HMPREF1414_RS04995 and HMPREF1414_RS03550) | -
phosphoglucosamine mutase | D-Glucosamine 1-phosphate <-> D-Glucosamine 6-phosphate | cytoplasm | 5.4.2.10 | 1159042.3.816_3.peg or 1159042.3.933_3.peg | -
Stearoyl-glycerol-3-phosphate O-acyltransferase | Glycerol 3-phosphate + Stearoyl-CoA (n-C18:0CoA) -> 1-octadecanoyl-sn-glycerol 3-phosphate + CoA | cytoplasm | - | WP_001877123.1 or (HMPREF1414_RS04995 and HMPREF1414_RS03550) | -
Tetradecanoyl-CoA(myristoyl)-glycerol-3-phosphate O-acyltransferase | Glycerol 3-phosphate + Tetradecanoyl-CoA (n-C14:0CoA) <-> 1-tetradecanoyl-sn-glycerol 3-phosphate + CoA | cytoplasm | - | WP_001877123.1 or (HMPREF1414_RS04995 and HMPREF1414_RS03550) | -
DTDP-4-Dehydrorhamnose 3, 5-Epimerase | dTDP-4-dehydro-6-deoxy-alpha-D-glucose(2-) -> dTDP-4-dehydro-6-deoxy-L-mannose(2-) | cytoplasm | 5.1.3.13 | - | -
myristoyl-lipoteichoic acid synthesis (n=24), linked, N-acetylglucosamine substituted | Myristoyllipoteichoic acid (n=24), linked, unsubstituted + 24 UDP-N-acetyl-alpha-D-glucosamine(2-) <-> 24 H+ + Myristoyllipoteichoic acid (n=24), linked, N-acetyl-D-glucosamine + 24 UDP | cytoplasm | 2.7.8.- | HMPREF1414_RS06445 | -
palmitoyl-lipoteichoic acid synthesis (n=24), linked, N-acetylglucosamine substituted | Palmitoyllipoteichoic acid (n=24), linked, unsubstituted + 24 UDP-N-acetyl-alpha-D-glucosamine(2-) <-> 24 H+ + Palmitoyllipoteichoic acid (n=24), linked, N-acetyl-D-glucosamine + 24 UDP | cytoplasm | 2.7.8.- | HMPREF1414_RS06445 | -
stearoyl-lipoteichoic acid synthesis (n=24), linked, N-acetylglucosamine substituted | Stearoyllipoteichoic acid (n=24), linked, unsubstituted + 24 UDP-N-acetyl-alpha-D-glucosamine(2-) <-> 24 H+ + Stearoyllipoteichoic acid (n=24), linked, N-acetyl-D-glucosamine + 24 UDP | cytoplasm | 2.7.8.- | HMPREF1414_RS06445 | -
anteisopentadecanoyl-lipoteichoic acid synthesis (n=24), linked, N-acetylglucosamine substituted | Anteisopentadecanoyllipoteichoic acid (n=24), linked, unsubstituted + 24 UDP-N-acetyl-alpha-D-glucosamine(2-) <-> Anteisopentadecanoyllipoteichoic acid (n=24), linked, N-acetyl-D-glucosamine + 24 H+ + 24 UDP | cytoplasm | 2.7.8.- | HMPREF1414_RS06445 | -
anteisoheptadecanoyl-lipoteichoic acid synthesis (n=24), linked, N-acetylglucosamine substituted | Anteisoheptadecanoyllipoteichoic acid (n=24), linked, unsubstituted + 24 UDP-N-acetyl-alpha-D-glucosamine(2-) <-> Anteisoheptadecanoyllipoteichoic acid (n=24), linked, N-acetyl-D-glucosamine + 24 H+ + 24 UDP | cytoplasm | 2.7.8.- | HMPREF1414_RS06445 | -
isotetradecanoyl-lipoteichoic acid synthesis (n=24), linked, N-acetylglucosamine substituted | Isotetradecanoyllipoteichoic acid (n=24), linked, unsubstituted + 24 UDP-N-acetyl-alpha-D-glucosamine(2-) <-> 24 H+ + Isotetradecanoyllipoteichoic acid (n=24), linked, N-acetyl-D-glucosamine + 24 UDP | cytoplasm | 2.7.8.- | HMPREF1414_RS06445 | -
isopentadecanoyl-lipoteichoic acid synthesis (n=24), linked, N-acetylglucosamine substituted | Isopentadecanoyllipoteichoic acid (n=24), linked, unsubstituted + 24 UDP-N-acetyl-alpha-D-glucosamine(2-) <-> 24 H+ + Isopentadecanoyllipoteichoic acid (n=24), linked, N-acetyl-D-glucosamine + 24 UDP | cytoplasm | 2.7.8.- | HMPREF1414_RS06445 | -
isohexadecanoyl-lipoteichoic acid synthesis (n=24), linked, N-acetylglucosamine substituted | Isohexadecanoyllipoteichoic acid (n=24), linked, unsubstituted + 24 UDP-N-acetyl-alpha-D-glucosamine(2-) <-> 24 H+ + Isohexadecanoyllipoteichoic acid (n=24), linked, N-acetyl-D-glucosamine + 24 UDP | cytoplasm | 2.7.8.- | HMPREF1414_RS06445 | -
isoheptadecanoyl-lipoteichoic acid synthesis (n=24), linked, N-acetylglucosamine substituted | Isoheptadecanoyllipoteichoic acid (n=24), linked, unsubstituted + 24 UDP-N-acetyl-alpha-D-glucosamine(2-) <-> 24 H+ + Isoheptadecanoyllipoteichoic acid (n=24), linked, N-acetyl-D-glucosamine + 24 UDP | cytoplasm | 2.7.8.- | HMPREF1414_RS06445 | -
UDP-N-acetylenolpyruvoylglucosamine reductase | H+ + NADPH + UDP-N-acetyl-3-O-(1-carboxyvinyl)-D-glucosamine -> NADP+ + UDP-N-acetylmuramate | cytoplasm | 1.1.1.158 | HMPREF1414_RS04830 or WP_001949504.1 | -
UDP-N-acetylmuramoyl-L-alanine synthetase | L-alanine + ATP + UDP-N-acetylmuramate -> ADP + H+ + phosphate + UDP-N-acetylmuramoyl-L-alanine | cytoplasm | 6.3.2.8 | HMPREF1414_RS04655 or WP_001950259.1 | -
UDP-N-acetylmuramoyl-L-alanyl-D-glutamate synthetase | ATP + D-Glutamate + UDP-N-acetylmuramoyl-L-alanine -> ADP + H+ + phosphate + UDP-N-acetylmuramoyl-L-alanyl-D-glutamate | cytoplasm | 6.3.2.9 | WP_001949639.1 or HMPREF1414_RS09025 | -
UDP-N-acetylmuramoyl-L-alanyl-D-glutamate:L-lysine ligase | ATP + L-lysine + UDP-N-acetylmuramoyl-L-alanyl-D-glutamate <-> ADP + H+ + phosphate + UDP-N-acetylmuramoyl-L-alanyl-alpha-D-glutamyl-L-lysine | cytoplasm | - | HMPREF1414_RS03220 or WP_001949281.1 | -
UDP-N-acetylmuramoyl-L-alanyl-D-glutamyl-meso-2,6-diaminopimelate synthetase | meso-2,6-Diaminoheptanedioate + ATP + UDP-N-acetylmuramoyl-L-alanyl-D-glutamate -> ADP + H+ + phosphate + UDP-N-acetylmuramoyl-L-alanyl-D-gamma-glutamyl-meso-2,6-diaminopimelate | cytoplasm | 6.3.2.13 | HMPREF1414_RS05070 | -
UDP-N-acetylmuramoyl-L-alanyl-D-glutamyl-meso-2,6-diaminopimeloyl-D-alanyl-D-alanine synthetase | D-Alanyl-D-alanine + ATP + UDP-N-acetylmuramoyl-L-alanyl-D-gamma-glutamyl-meso-2,6-diaminopimelate -> ADP + H+ + phosphate + UDP-N-acetylmuramoyl-L-alanyl-D-glutamyl-meso-2,6-diaminopimeloyl-D-alanyl-D-alanine | cytoplasm | 6.3.2.15 | - | -
phospho-N-acetylmuramoyl-pentapeptide-transferase (meso-2,6-diaminopimelate) | Undecaprenyl phosphate + UDP-N-acetylmuramoyl-L-alanyl-D-glutamyl-meso-2,6-diaminopimeloyl-D-alanyl-D-alanine -> Undecaprenyl-diphospho-N-acetylmuramoyl-L-alanyl-D-glutamyl-meso-2,6-diaminopimeloyl-D-alanyl-D-alanine + UMP | cytoplasm | 2.7.8.13 | HMPREF1414_RS09020 or WP_001948562.1 | -
UDP-N-acetylglucosamine-N-acetylmuramyl-(pentapeptide)pyrophosphoryl-undecaprenol N-acetylglucosamine transferase | UDP-N-acetyl-alpha-D-glucosamine(2-) + Undecaprenyl-diphospho-N-acetylmuramoyl-L-alanyl-D-glutamyl-meso-2,6-diaminopimeloyl-D-alanyl-D-alanine -> H+ + Undecaprenyl-diphospho-N-acetylmuramoyl-(N-acetylglucosamine)-L-ala-D-glu-meso-2,6-diaminopimeloyl-D-ala-D-ala + UDP | cytoplasm | 2.4.1.227 | WP_001949674.1 or HMPREF1414_RS05845 | -
glutamine synthetase (uaagmda) | ATP + Ammonium + Undecaprenyl-diphospho-N-acetylmuramoyl-(N-acetylglucosamine)-L-ala-D-glu-meso-2,6-diaminopimeloyl-D-ala-D-ala -> ADP + H+ + phosphate + Undecaprenyl-diphospho-N-acetylmuramoyl-(N-acetylglucosamine)-L-alanyl-D-glutaminyl-meso-2,6-diaminopimeloyl-D-alanyl-D-alanine | cytoplasm | 6.3.1.2 | HMPREF1414_RS09100 | -
Peptidoglycan subunit synthesis | Peptidoglycan polymer (n-1 subunits) + H+ + Undecaprenyl-diphospho-N-acetylmuramoyl-(N-acetylglucosamine)-L-ala-D-glu-meso-2,6-diaminopimeloyl-D-ala-D-ala -> Peptidoglycan polymer (n subunits) + CO2 + Undecaprenyl diphosphate | cytoplasm | - | HMPREF1414_RS04525 | -
undecaprenyl-diphosphatase | H2O + Undecaprenyl diphosphate -> H+ + phosphate + Undecaprenyl phosphate | cytoplasm | 3.6.1.27 | - | -
UDP-N-acetylglucosamine:undecaprenylphosphate N-acetylglucosamine -1-phosphate transferase | UDP-N-acetyl-alpha-D-glucosamine(2-) + Undecaprenyl phosphate -> UMP + Undecaprenyl diphospho N-acetyl-glucosamine | cytoplasm | 2.7.8.33 | HMPREF1414_RS06445 | -
phospho-N-acetylmuramoyl-pentapeptide-transferase (gamma-glutamate) | UDP-N-acetylmuramoyl-L-alanyl-gamma-D-glutamyl-L-lysyl-D-alanyl-D-alanine + Undecaprenyl phosphate -> Undecaprenyl-diphospho-N-acetylmuramoyl-L-alanyl-gamma-D-glutamyl-L-lysyl-D-alanyl-D-alanine + UMP | cytoplasm | 2.7.8.13 | WP_001948562.1 or HMPREF1414_RS09020 | -
UDP-N-acetylglucosamine-N-acetylmuramyl-(pentapeptide)pyrophosphoryl-undecaprenol N-acetylglucosamine transferase | Undecaprenyl-diphospho-N-acetylmuramoyl-L-alanyl-gamma-D-glutamyl-L-lysyl-D-alanyl-D-alanine + UDP-N-acetyl-alpha-D-glucosamine(2-) -> H+ + Undecaprenyl-diphospho-N-acetylmuramoyl-(N-acetylglucosamine)-L-alanyl-gamma-D-glutamyl-L-lysyl-D-alanyl-D-alanine + UDP | cytoplasm | 2.4.1.227 | HMPREF1414_RS05845 or WP_001949674.1 | -
glutamine synthetase (uaaGgla) | ATP + Ammonium + Undecaprenyl-diphospho-N-acetylmuramoyl-(N-acetylglucosamine)-L-alanyl-gamma-D-glutamyl-L-lysyl-D-alanyl-D-alanine -> ADP + H+ + phosphate + Undecaprenyl-diphospho-N-acetylmuramoyl-(N-acetylglucosamine)-L-alanyl-D-isoglutaminyl-L-lysyl-D-alanyl-D-alanine | cytoplasm | 6.3.1.2 | HMPREF1414_RS09100 | -
UDP-N-acetylmuramate:NADP+ oxidoreductase | H+ + NADH + UDP-N-acetyl-3-O-(1-carboxyvinyl)-D-glucosamine -> NAD+ + UDP-N-acetylmuramate | cytoplasm | - | WP_001949504.1 | -
Undecaprenyl diphosphate synthase | Farnesyl diphosphate + 8 Isopentenyl diphosphate -> 8 Diphosphate + Undecaprenyl diphosphate | cytoplasm | 2.5.1.31 | HMPREF1414_RS05620 | -
URFGTT | 2-Octaprenyl-6-methoxy-1,4-benzoquinone + S-Adenosyl-L-methionine -> 2-Octaprenyl-3-methyl-6-methoxy-1,4-benzoquinone + S-Adenosyl-L-homocysteine + H+ | cytoplasm | 2.1.1.- | 1159042.3.293_13.peg | -